One subsystem of Lactobacillus reuteri strain 484_32 (Tjmoutinho/Lactobacillus), a genome-scale metabolic model of Limosilactobacillus reuteri: 58 reactions and 56 genes.
The model file names no subsystems; reactions are grouped by the subsystem or pathway that their identifiers have in BiGG, VMH, KEGG or MetaCyc, so a group may be only a fragment of its pathway.

1. ATP phosphohydrolase (protein-secreting), EC 3.6.1.15, 3.6.1.3, 3.6.1.5
   H2O + ATP => ADP + Phosphate + H+  (cytosol)
   Genes: 1598_._176_._peg_._1286 or 1598_._176_._peg_._425

2. guanosine-3',5'-bis(diphosphate) 3'-diphosphohydrolase, EC 3.1.7.2
   H2O + Guanosine 3',5'-bis(diphosphate) => PPi + GDP  (cytosol)
   Genes: 1598_._176_._peg_._1606 or 1598_._176_._peg_._1990

3. ATP:AMP phosphotransferase, EC 2.7.4.3
   ATP + AMP + H+ <=> 2 ADP  (cytosol)
   Genes: 1598_._176_._peg_._104

4. 2'-Deoxyguanosine 5'-triphosphate:oxydized-thioredoxin 2'-oxidoreductase, EC 1.17.4.2
   GTP + trdrd => H2O + dGTP + trdox  (cytosol)
   Genes: 1598_._176_._peg_._603

5. ATP:dGDP phosphotransferase, EC 2.7.4.6
   ATP + dGDP <=> ADP + dGTP  (cytosol)
   Genes: 1598_._176_._peg_._424 or 1598_._176_._peg_._980

6. 5-phosphoribosylamine:diphosphate phospho-alpha-D-ribosyltransferase (glutamate-amidating), EC 2.4.2.14
   H2O + L-Glutamine + PRPP => PPi + L-Glutamate + H+ + 5-Phosphoribosylamine  (cytosol)
   Genes: 1598_._176_._peg_._765

7. 5-Phospho-D-ribosylamine:glycine ligase (ADP-forming), EC 6.3.4.13
   ATP + Glycine + 5-Phosphoribosylamine => ADP + Phosphate + H+ + GAR  (cytosol)
   Genes: 1598_._176_._peg_._769

8. 10-Formyltetrahydrofolate:5'-phosphoribosylglycinamide formyltransferase, EC 2.1.2.2
   10-Formyltetrahydrofolate + GAR <=> H+ + Tetrahydrofolate + N-Formyl-GAR  (cytosol)
   Genes: 1598_._176_._peg_._767 or 1598_._176_._peg_._767

9. 10-Formyltetrahydrofolate:5'-phosphoribosyl-5-amino-4-imidazolecarboxamide formyltransferase, EC 2.1.2.3
   10-Formyltetrahydrofolate + AICAR <=> Tetrahydrofolate + FAICAR  (cytosol)
   Genes: 1598_._176_._peg_._768 and 1598_._176_._peg_._768

10. IMP 1,2-hydrolase (decyclizing), EC 2.1.2.3, 3.5.4.10
   H2O + IMP <=> FAICAR  (cytosol)
   Genes: 1598_._176_._peg_._768 and 1598_._176_._peg_._768

11. 5'-Phosphoribosylformylglycinamide:L-glutamine amido-ligase (ADP-forming), EC 6.3.5.3
   H2O + ATP + L-Glutamine + N-Formyl-GAR => ADP + Phosphate + L-Glutamate + H+ + 5'-Phosphoribosylformylglycinamidine  (cytosol)
   Genes: (1598_._176_._peg_._763 or 1598_._176_._peg_._764) and 1598_._176_._peg_._761 and 1598_._176_._peg_._762

12. 2-(Formamido)-N1-(5-phosphoribosyl)acetamidine cyclo-ligase (ADP-forming), EC 6.3.3.1
   ATP + 5'-Phosphoribosylformylglycinamidine <=> ADP + Phosphate + H+ + AIR  (cytosol)
   Genes: 1598_._176_._peg_._766 or 1598_._176_._peg_._766

13. ATP:GDP phosphotransferase, EC 2.7.4.6
   ATP + GDP <=> ADP + GTP  (cytosol)
   Genes: 1598_._176_._peg_._424 or 1598_._176_._peg_._980

14. Adenosine 5'-monophosphate phosphohydrolase, EC 3.1.3.5
   H2O + AMP => Phosphate + Adenosine  (cytosol)
   Genes: 1598_._176_._peg_._2839

15. Adenosine ribohydrolase, EC 3.2.2.1, 3.2.2.7, 3.2.2.8
   H2O + Adenosine <=> D-Ribose + Adenine  (cytosol)
   Genes: 1598_._176_._peg_._2020

16. Xanthosine ribohydrolase, EC 3.2.2.1, 3.2.2.8
   H2O + Xanthosine <=> D-Ribose + XAN  (cytosol)
   Genes: 1598_._176_._peg_._2020

17. Inosine ribohydrolase, EC 3.2.2.1, 3.2.2.2, 3.2.2.8
   H2O + Inosine <=> D-Ribose + HYXN  (cytosol)
   Genes: 1598_._176_._peg_._2020

18. Guanosine ribohydrolase, EC 3.2.2.1, 3.2.2.8
   H2O + Guanosine <=> D-Ribose + Guanine  (cytosol)
   Genes: 1598_._176_._peg_._2020

19. guanosine:phosphate alpha-D-ribosyltransferase, EC 2.4.2.1, 2.4.2.15
   Phosphate + Guanosine <=> Guanine + Ribose 1-phosphate  (cytosol)
   Genes: 1598_._176_._peg_._1654 or 1598_._176_._peg_._1655 or 1598_._176_._peg_._2685

20. GMP:diphosphate 5-phospho-alpha-D-ribosyltransferase, EC 2.4.2.22, 2.4.2.7, 2.4.2.8
   PRPP + Guanine => PPi + H+ + GMP  (cytosol)
   Genes: 1598_._176_._peg_._1570 or 1598_._176_._peg_._196

21. inosine-5'-phosphate:NADP+ oxidoreductase (aminating), EC 1.6.6.8, 1.7.1.7
   NADPH + 2 H+ + GMP => NADP + NH3 + IMP  (cytosol)
   Genes: 1598_._176_._peg_._1467 or 1598_._176_._peg_._1468 or 1598_._176_._peg_._559

22. IMP:L-aspartate ligase (GDP-forming), EC 6.3.4.4
   GTP + L-Aspartate + IMP => Phosphate + GDP + 2 H+ + Adenylosuccinate  (cytosol)
   Genes: 1598_._176_._peg_._558

23. N6-(1,2-dicarboxyethyl)AMP AMP-lyase (fumarate-forming), EC 4.3.2.2
   Adenylosuccinate <=> AMP + Fumarate  (cytosol)
   Genes: 1598_._176_._peg_._759 or 1598_._176_._peg_._759

24. 1-(5'-Phosphoribosyl)-5-amino-4-(N-succinocarboxamide)-imidazole AMP-lyase, EC 4.3.2.2
   SAICAR <=> H+ + Fumarate + AICAR  (cytosol)
   Genes: 1598_._176_._peg_._759 or 1598_._176_._peg_._759

25. Inosine 5'-monophosphate phosphohydrolase, EC 3.1.3.5, 3.1.3.99
   H2O + IMP => Phosphate + Inosine  (cytosol)
   Genes: 1598_._176_._peg_._2839

26. inosine:phosphate alpha-D-ribosyltransferase, EC 2.4.2.1, 2.4.2.15
   Phosphate + Inosine <=> HYXN + Ribose 1-phosphate  (cytosol)
   Genes: 1598_._176_._peg_._1654 or 1598_._176_._peg_._1655 or 1598_._176_._peg_._2685

27. IMP:diphosphate phospho-D-ribosyltransferase, EC 2.4.2.8
   PRPP + HYXN => PPi + H+ + IMP  (cytosol)
   Genes: 1598_._176_._peg_._1570 or 1598_._176_._peg_._196

28. IMP:NAD+ oxidoreductase, EC 1.1.1.205
   H2O + NAD + IMP <=> NADH + H+ + XMP  (cytosol)
   Genes: 1598_._176_._peg_._1667 or 1598_._176_._peg_._2687

29. Xanthosine 5'-phosphate phosphohydrolase, EC 3.1.3.5
   H2O + XMP => Phosphate + Xanthosine  (cytosol)
   Genes: 1598_._176_._peg_._2839

30. Xanthosine:orthophosphate ribosyltransferase, EC 2.4.2.-, 2.4.2.1
   Phosphate + Xanthosine <=> XAN + Ribose 1-phosphate  (cytosol)
   Genes: 1598_._176_._peg_._1654 or 1598_._176_._peg_._1655 or 1598_._176_._peg_._2685

31. XMP:pyrophosphate phosphoribosyltransferase, EC 2.4.2.22, 2.4.2.8
   PRPP + XAN => PPi + H+ + XMP  (cytosol)
   Genes: (1598_._176_._peg_._1570 or 1598_._176_._peg_._196) or 1598_._176_._peg_._1727

32. Adenosine:phosphate alpha-D-ribosyltransferase, EC 2.4.2.1
   Phosphate + Adenosine <=> Adenine + Ribose 1-phosphate  (cytosol)
   Genes: 1598_._176_._peg_._1654 or 1598_._176_._peg_._1655 or 1598_._176_._peg_._2685

33. AMP:diphosphate phospho-D-ribosyltransferase, EC 2.4.2.7, 2.4.2.8
   PRPP + Adenine => PPi + AMP + H+  (cytosol)
   Genes: 1598_._176_._peg_._1088

34. Deoxyadenosine:orthophosphate ribosyltransferase, EC 2.4.2.1
   Phosphate + Deoxyadenosine <=> Adenine + deoxyribose-1-phosphate  (cytosol)
   Genes: 1598_._176_._peg_._1654 or 1598_._176_._peg_._1655 or 1598_._176_._peg_._2685

35. Deoxyguanosine:orthophosphate ribosyltransferase, EC 2.4.2.1, 2.4.2.4
   Phosphate + Deoxyguanosine <=> Guanine + deoxyribose-1-phosphate  (cytosol)
   Genes: 1598_._176_._peg_._1654 or 1598_._176_._peg_._1655 or 1598_._176_._peg_._2685

36. Deoxyinosine:orthophosphate ribosyltransferase, EC 2.4.2.1, 2.4.2.4
   Phosphate + Deoxyinosine <=> HYXN + deoxyribose-1-phosphate  (cytosol)
   Genes: 1598_._176_._peg_._1654 or 1598_._176_._peg_._1655 or 1598_._176_._peg_._2685

37. urate-3-ribonucleoside:phosphate D-ribosyltransferase, EC 2.4.2.16
   Phosphate + Urate-3-ribonucleoside <=> Urate + Ribose 1-phosphate  (cytosol)
   Genes: 1598_._176_._peg_._2684

38. Guanosine 5'-monophosphate phosphohydrolase, EC 3.1.3.5
   H2O + GMP => Phosphate + Guanosine  (cytosol)
   Genes: 1598_._176_._peg_._2839

39. ATP:GMP phosphotransferase, EC 2.7.4.8
   ATP + H+ + GMP <=> ADP + GDP  (cytosol)
   Genes: (1598_._176_._peg_._2744 or 1598_._176_._peg_._2976) or (1598_._176_._peg_._2744 or 1598_._176_._peg_._2976)

40. ATP:adenosine 5'-phosphotransferase, EC 2.7.1.20, 2.7.1.74
   ATP + Adenosine <=> ADP + AMP + H+  (cytosol)
   Genes: 1598_._176_._peg_._189

41. 1-(5-Phosphoribosyl)-5-amino-4-carboxyimidazole:L-aspartate ligase (ADP-forming), EC 6.3.2.6
   ATP + L-Aspartate + 5'-Phosphoribosyl-4-carboxy-5-aminoimidazole => ADP + Phosphate + H+ + SAICAR  (cytosol)
   Genes: 1598_._176_._peg_._760 or 1598_._176_._peg_._766

42. ATP:IDP phosphotransferase, EC 2.7.4.6
   ATP + IDP <=> ADP + ITP  (cytosol)
   Genes: 1598_._176_._peg_._424 or 1598_._176_._peg_._980

43. ADPribose ribophosphohydrolase, EC 3.6.1.-, 3.6.1.13, 3.6.1.21
   H2O + ADPribose => AMP + 2 H+ + ribose-5-phosphate  (cytosol)
   Genes: 1598_._176_._peg_._1765 or 1598_._176_._peg_._1934 or 1598_._176_._peg_._2137

44. 2'-Deoxyadenosine 5'-diphosphate:oxidized-thioredoxin 2'-oxidoreductase, EC 1.17.4.1
   ADP + trdrd => H2O + dADP + trdox  (cytosol)
   Genes: 1598_._176_._peg_._2385 and 1598_._176_._peg_._2386 and 1598_._176_._peg_._893

45. ATP:dAMP phosphotransferase, EC 2.7.4.11, 2.7.4.3
   ATP + H+ + dAMP <=> ADP + dADP  (cytosol)
   Genes: 1598_._176_._peg_._104

46. ATP:dADP phosphotransferase, EC 2.7.4.6
   ATP + dADP <=> ADP + dATP  (cytosol)
   Genes: 1598_._176_._peg_._424 or 1598_._176_._peg_._980

47. ATP:GTP 3'-diphosphotransferase, EC 2.7.6.5
   ATP + GTP <=> AMP + 2 H+ + Guanosine 5'-triphosphate,3'-diphosphate  (cytosol)
   Genes: (1598_._176_._peg_._1606 or 1598_._176_._peg_._1990) or (1598_._176_._peg_._249 or 1598_._176_._peg_._569)

48. Urea amidohydrolase, EC 3.5.1.5
   H2O + 2 H+ + Urea => CO2 + 2 NH3  (cytosol)
   Genes: ((1598_._176_._peg_._1823 or 1598_._176_._peg_._1824) and 1598_._176_._peg_._1824 and 1598_._176_._peg_._1825) or (1598_._176_._peg_._1827 and 1598_._176_._peg_._1828)

49. 2'-Deoxyguanosine 5'-diphosphate:oxidized-thioredoxin 2'-oxidoreductase, EC 1.17.4.1
   GDP + trdrd => H2O + dGDP + trdox  (cytosol)
   Genes: 1598_._176_._peg_._2385 and 1598_._176_._peg_._2386 and 1598_._176_._peg_._893

50. ATP:(d)GMP phosphotransferase, EC 2.7.4.12, 2.7.4.8
   ATP + H+ + dGMP <=> ADP + dGDP  (cytosol)
   Genes: (1598_._176_._peg_._2744 or 1598_._176_._peg_._2976) or (1598_._176_._peg_._2744 or 1598_._176_._peg_._2976)

51. ATP:carbamate phosphotransferase, EC 2.7.2.2
   ATP + CO2 + NH3 <=> ADP + 2 H+ + Carbamoylphosphate  (cytosol)
   Genes: 1598_._176_._peg_._2625

52. 5-Hydroxyisourate amidohydrolase, EC 3.5.2.17
   H2O + 5-Hydroxyisourate => H+ + 5-Hydroxy-2-oxo-4-ureido-2,5-dihydro-1H-imidazole-5-carboxylate  (cytosol)
   Genes: 1598_._176_._peg_._2695

53. rxn04457
   5-Hydroxy-2-oxo-4-ureido-2,5-dihydro-1H-imidazole-5-carboxylate => CO2 + (R)-Allantoin  (cytosol)

54. 2'-Deoxyadenosine 5'-triphosphate:oxydized-thioredoxin 2'-oxidoreductase, EC 1.17.4.2
   ATP + trdrd => H2O + dATP + trdox  (cytosol)
   Genes: 1598_._176_._peg_._603

55. 2'-Deoxyguanosine 5'-monophosphate phosphohydrolase, EC 3.1.3.5
   H2O + dGMP => Phosphate + Deoxyguanosine  (cytosol)
   Genes: 1598_._176_._peg_._2839

56. ATP:deoxyguanosine 5'-phosphotransferase, EC 2.7.1.113
   ATP + Deoxyguanosine <=> ADP + H+ + dGMP  (cytosol)
   Genes: ((1598_._176_._peg_._2784 or 1598_._176_._peg_._2948 or 1598_._176_._peg_._647) and (1598_._176_._peg_._2784 or 1598_._176_._peg_._2948 or 1598_._176_._peg_._647)) or (1598_._176_._peg_._2784 or 1598_._176_._peg_._2948 or 1598_._176_._peg_._647)

57. ATP:deoxyadenosine 5'-phosphotransferase, EC 2.7.1.76
   ATP + Deoxyadenosine <=> ADP + H+ + dAMP  (cytosol)
   Genes: (1598_._176_._peg_._2784 or 1598_._176_._peg_._2948 or 1598_._176_._peg_._647) and (1598_._176_._peg_._2784 or 1598_._176_._peg_._2948 or 1598_._176_._peg_._647)

58. 2'-Deoxyadenosine 5'-monophosphate phosphohydrolase, EC 3.1.3.5
   H2O + dAMP => Phosphate + Deoxyadenosine  (cytosol)
   Genes: 1598_._176_._peg_._2839

Subsystem: Purine metabolism